One subsystem of AGORA2 Escherichia coli 2770900, a genome-scale metabolic model of Escherichia coli 2770900, version 2.01: 13 reactions and 21 genes.

reaction | equation | compartment | EC | gene rule | PMID
S-Alkyl-L-cysteine S-oxide alkyl-sulfenate-lyase | S-Alkyl-L-cysteine S-oxide <=> 2-aminoacrylic acid + Alkyl sulfenate | cytosol | - | WP_000763931.1 or EC2770900_RS16990 | -
Adenosine phosphosulfate reductase (Menaquinol) | Menaquinol 8 + Phosphoadenosine phosphosulfate => 2 H+ + Menaquinone 8 + adenosine 3,5-bismonophosphate(4-) + Sulfite | cytosol | 1.8.4.8 | 1116014.3.2964_12.peg | -
sulfite reductase (NADPH2) | 5 H+ + 3 NADPH + Sulfite => 3 H2O + Hydrogen sulfide + 3 NADP+ | cytosol | 1.8.1.2 | 1116014.3.2965_14.peg or 1116014.3.2966_15.peg | -
Thiosulfate thiol sulfurtransferase | 2 Reduced glutathione + thiosulfate(2-) <=> Oxidized glutathione + Hydrogen sulfide + Sulfite | cytosol | - | WP_000144602.1 | -
Thiosulfate Sulfurtransferase | hydrogen cyanide + thiosulfate(2-) <=> H+ + Sulfite + thiocyanate | cytosol | 2.8.1.1 | EC2770900_RS18820 | -
thiol-containing-reductant:hydroperoxide oxidoreductase | 2 Aryl thiol + Hydroperoxide <=> H2O + alcohol + Oxidized thiol-containing reductant (R-S-S-R) | cytosol | - | WP_001068682.1 | -
S-Methyl-3-phospho-1-thio-D-glycerate phosphohydrolase | H2O + S-Methyl-3-phospho-1-thio-D-glycerate <=> H+ + S-Methyl-1-thio-D-glycerate + phosphate | cytosol | - | EC2770900_RS18620 or WP_000032688.1 | -
Sulfoacetaldehyde acetyltransferase | phosphate + Sulfoacetaldehyde => Acetyl phosphate + H+ + Sulfite | cytosol | 2.3.3.15 | WP_001285909.1 or EC2770900_RS01985 | -
Sulfate adenyltransferase | ATP + GTP + H2O + sulfate => 5-adenylyl sulfate(2-) + GDP + phosphate + Diphosphate | cytosol | 2.7.7.4 | (EC2770900_RS15070 or WP_000372105.1) and EC2770900_RS15065 | -
Taurine dioxygenase | 2-Oxoglutarate + O2 + Taurine => Aminoacetaldehyde + CO2 + H+ + Sulfite + Succinate | cytosol | 1.14.11.17 | EC2770900_RS02145 | -
FMN-dependent monooxygenase taurine | Reduced FMN + O2 + Taurine => Aminoacetaldehyde + FMN + H2O + H+ + Sulfite | cytosol | - | WP_000055998.1 or EC2770900_RS04985 | -
AMP,sulfite:thioredoxin-disulfide oxidoreductase(adenosine-5-phosphosulfate-forming) | H2O + Phosphoadenosine phosphosulfate + Reduced thioredoxin => AMP + 2 H+ + phosphate + Sulfite + Oxidized thioredoxin | cytosol | 1.8.4.10 | unknown gene and EC2770900_RS15125 | -
Thioredoxin reductase (EC 1.8.1.9) | H+ + NADPH + Oxidized thioredoxin <=> NADP+ + Reduced thioredoxin | cytosol | 1.8.1.9 | WP_000537418.1 or EC2770900_RS04745 | -

Genes: WP_000763931.1, EC2770900_RS16990, 1116014.3.2964_12.peg, WP_001068682.1, EC2770900_RS18620, WP_000032688.1, EC2770900_RS15125, WP_001285909.1, EC2770900_RS01985, EC2770900_RS15070, WP_000372105.1, EC2770900_RS15065, 1116014.3.2965_14.peg, 1116014.3.2966_15.peg, EC2770900_RS02145, WP_000055998.1, EC2770900_RS04985, EC2770900_RS18820, WP_000537418.1, EC2770900_RS04745, WP_000144602.1

Subsystem: Sulfur metabolism